Drug metabolism - other enzymes in [Eubacterium] sp. CAG:603 & sp.  2789STDY5608818 (metagenomic species pangenome msp_0493)
Subsystem of Gut microbiome atlas model msp_0493, a genome-scale metabolic model of [Eubacterium] sp. CAG:603 & sp.  2789STDY5608818 (metagenomic species pangenome msp_0493). It holds 11 reactions.
The model file names no subsystems; reactions are grouped by the subsystem or pathway that their identifiers have in BiGG, VMH, KEGG or MetaCyc, so a group may be only a fragment of its pathway.

reaction | equation | compartment | EC | gene rule | PMID
5'-deoxy-5-fluorocytidine aminohydrolase | NH3 + Doxifluridine -> H2O + H+ + 5'-Deoxy-5-fluorocytidine | cytosol | 3.5.4.5 | - | -
5-fluorouridine:phosphate alpha-D-ribosyltransferase | Ribose 1-phosphate + 5-FU <-> Phosphate + H+ + 5-Fluorouridine | cytosol | 2.4.2.3 | - | -
ATP:5-fluorouridine 5'-phosphotransferase | ATP + 5-Fluorouridine <-> ADP + 5-Fluorouridine monophosphate | cytosol | 2.7.1.48 | - | -
5-fluorouridine monophosphate:diphosphate | PRPP + 5-FU -> PPi + 5-Fluorouridine monophosphate | cytosol | 2.4.2.10 | - | -
ATP:5-fluorodeoxyuridine 5'-phosphotransferase | ATP + Floxuridine -> ADP + 5-Fluorodeoxyuridine monophosphate | cytosol | 2.7.1.21 | - | -
6-thioinosine 5'-monophosphate:diphosphate | PRPP + Mercaptopurine <-> PPi + 6-Thioinosine 5'-monophosphate | cytosol | 2.4.2.8 | - | -
6-thioinosine 5'-monophosphate:NAD+ oxidoreductase | H2O + NAD + 6-Thioinosine 5'-monophosphate <-> NADH + H+ + 6-Thioxanthine 5'-monophosphate | cytosol | 1.1.1.205 | - | -
6-methylthiopurine 5'-monophosphate ribonucleotide:diphosphate | PRPP + 6-Methylmercaptopurine -> PPi + 6-Methylthioinosine-5'-monophosphate | cytosol | 2.4.2.8 | - | -
6-thioguanosine monophosphate:diphosphate | PRPP + Thioguanine <-> PPi + 6-Thioguanosine monophosphate | cytosol | 2.4.2.8 | - | -
6-thioxanthine 5'-monophosphate:L-glutamine amido-ligase | PPi + AMP + L-Glutamate + H+ + 6-Thioguanosine monophosphate -> H2O + ATP + L-Glutamine + 6-Thioxanthine 5'-monophosphate | cytosol | 6.3.5.2 | - | -
SN38 glucuronide glucuronosohydrolase | H2O + SN-38G -> Glucuronate + SN-38 | cytosol | 3.2.1.31 | - | -